carve_LBmedium_Btheta (inestm28/BioinformaticsDissertation2022): Oxidoreduction of electron transfer metabolites
Organism: an organism or community that the file does not name
4 reactions and 6 genes.
The model file names no subsystems; reactions are grouped by the subsystem or pathway that their identifiers have in BiGG, VMH, KEGG or MetaCyc, so a group may be only a fragment of its pathway.

1. CO2FO
   Carbon monoxide + Oxidized ferredoxin + H2O => CO2 + Reduced ferredoxin + 2 H+  (cytosol)
   Genes: WP_005648604.1 or WP_016269488.1

2. FNRR3
   Oxidized ferredoxin + Hydrogen => Reduced ferredoxin + 2 H+  (cytosol)
   Genes: WP_008763223.1

3. NADH dehydrogenase (ubiquinone-8 & 3.5 protons) (NADH6), EC 1.6.5.3
   4.5 H+ [cytosol] + Nicotinamide adenine dinucleotide - reduced [cytosol] + Ubiquinone-8 [cytosol] => 3.5 H+ [extracellular space] + Nicotinamide adenine dinucleotide [cytosol] + Ubiquinol-8 [cytosol]
   Genes: WP_008766746.1 and WP_008766747.1 and WP_008766748.1
   MetaNetX MNXR101873

4. Succinyl-coA reductase (NADPH) (SSCOARy), EC 1.2.1.76
   H+ + Nicotinamide adenine dinucleotide phosphate - reduced + Succinyl-CoA <=> Coenzyme A + Nicotinamide adenine dinucleotide phosphate + Succinic semialdehyde  (cytosol)
   Rhea 26450, 26451; KEGG R09280; MetaNetX MNXR104542

Genes: WP_005648604.1, WP_016269488.1, WP_008763223.1, WP_008766746.1, WP_008766747.1, WP_008766748.1